One subsystem of AGORA2 Enterococcus faecalis SF5039, a genome-scale metabolic model of Enterococcus faecalis SF5039, version 2.01: 10 reactions and 15 genes.

1. 6-phospho-beta-galactosidase, EC 3.2.1.85
   H2O + Lactose 6-phosphate <=> 6-Phospho-D-galactose + D-glucose  (cytosol)

2. 6-phospho-beta-galactosidase, EC 3.2.1.85
   H2O + Lactose 6-phosphate <=> 6-Phospho-D-galactose + beta D-glucose  (cytosol)
   Genes: WUI_RS05135

3. galactose-6-phosphate isomerase, EC 5.3.1.26
   6-Phospho-D-galactose <=> D-Tagatose 6-phosphate  (cytosol)
   Genes: WUI_RS05165 or WUI_RS05160

4. b-galactosidase, EC 3.2.1.23
   H2O + Lactose => D-Galactose + D-glucose  (cytosol)
   Genes: WUI_RS16780

5. Galactokinase, EC 2.7.1.6
   ATP + D-Galactose => ADP + D-galactopyranose 1-phosphate + H+  (cytosol)
   Genes: WUI_RS13545

6. Galactose-1-Phosphate Uridylyltransferase, EC 2.7.7.10, 2.7.7.64
   D-galactopyranose 1-phosphate + H+ + UTP <=> Diphosphate + UDP-D-galactose(2-)  (cytosol)
   Genes: WUI_RS04750 or WUI_RS13555

7. UDPglucose 4-Epimerase, EC 5.1.3.2
   UDPglucose <=> UDP-D-galactose(2-)  (cytosol)
   Genes: WUI_RS18085 or WUI_RS04755 or WUI_RS13550 or WUI_RS11040

8. UDPglucose-Hexose-1-Phosphate Uridylyltransferase, EC 2.7.7.12
   D-galactopyranose 1-phosphate + UDPglucose <=> D-Glucose 1-phosphate + UDP-D-galactose(2-)  (cytosol)

9. UTP-Glucose-1-Phosphate Uridylyltransferase, EC 2.7.7.9
   D-Glucose 1-phosphate + H+ + UTP <=> Diphosphate + UDPglucose  (cytosol)
   Genes: WUI_RS16505

10. Tagatose-bisphosphate aldolase, EC 4.1.2.40
   D-Tagatose 1,6-biphosphate <=> Dihydroxyacetone phosphate + Glyceraldehyde 3-phosphate  (cytosol)
   Genes: WUI_RS11300 or WUI_RS16790 or WUI_RS05150

Subsystem: Galactose metabolism